Pyrimidine metabolism in Companilactobacillus kimchiensis
Subsystem of Lactobacillus kimchiensis strain DSM 24716 (Tjmoutinho/Lactobacillus), a genome-scale metabolic model of Companilactobacillus kimchiensis. It holds 29 reactions and 31 genes.
The model file names no subsystems; reactions are grouped by the subsystem or pathway that their identifiers have in BiGG, VMH, KEGG or MetaCyc, so a group may be only a fragment of its pathway.

reaction | equation | compartment | EC | gene rule | PMID
ATP:CMP phosphotransferase | ATP + CMP + H+ ⇌ ADP + CDP | cytosol | 2.7.4.14, 2.7.4.25 | 993692_._3_._peg_._1198 | -
2'-Deoxycytidine diphosphate:oxidized-thioredoxin 2'-oxidoreductase | CDP + trdrd → H2O + dCDP + trdox | cytosol | 1.17.4.1 | 993692_._3_._peg_._1704 and 993692_._3_._peg_._1705 and 993692_._3_._peg_._1706 | -
ATP:dCMP phosphotransferase | ATP + H+ + dCMP ⇌ ADP + dCDP | cytosol | 2.7.4.14, 2.7.4.25 | 993692_._3_._peg_._1198 | -
NADPH:oxidized-thioredoxin oxidoreductase | NADPH + H+ + trdox ⇌ NADP + trdrd | cytosol | 1.6.4.5, 1.8.1.9 | 993692_._3_._peg_._1947 or 993692_._3_._peg_._2515 | -
2'-Deoxyuridine 5'-triphosphate:oxydized-thioredoxin 2'-oxidoreductase | CTP + trdrd → H2O + dCTP + trdox | cytosol | 1.17.4.2 | 993692_._3_._peg_._2347 | -
dCTP aminohydrolase (dUMP-forming) | 2 H2O + dCTP ⇌ PPi + NH3 + H+ + dUMP | cytosol | 3.5.4.30 | 993692_._3_._peg_._956 | -
ATP:deoxyuridine 5'-phosphotransferase | ATP + Deoxyuridine ⇌ ADP + H+ + dUMP | cytosol | 2.7.1.21 | 993692_._3_._peg_._1761 | -
ATP:dUMP phosphotransferase | ATP + H+ + dUMP ⇌ ADP + dUDP | cytosol | 2.7.4.4, 2.7.4.9 | 993692_._3_._peg_._1726 | -
5,10-Methylenetetrahydrofolate:dUMP C-methyltransferase | 5-10-Methylenetetrahydrofolate + dUMP → dTMP + Dihydrofolate | cytosol | 2.1.1.45 | 993692_._3_._peg_._1212 | -
ATP:thymidine 5'-phosphotransferase | ATP + Thymidine ⇌ ADP + H+ + dTMP | cytosol | 2.7.1.21 | 993692_._3_._peg_._1761 | -
ATP:dTMP phosphotransferase | ATP + H+ + dTMP ⇌ ADP + dTDP | cytosol | 2.7.4.12, 2.7.4.13, 2.7.4.9 | 993692_._3_._peg_._446 | -
2'-Deoxyuridine 5'-triphosphate:oxydized-thioredoxin 2'-oxidoreductase | UTP + trdrd → H2O + dUTP + trdox | cytosol | 1.17.4.2 | 993692_._3_._peg_._2347 | -
dUTP nucleotidohydrolase | H2O + dUTP → PPi + 2 H+ + dUMP | cytosol | 3.6.1.19, 3.6.1.23 | 993692_._3_._peg_._468 or 993692_._3_._peg_._2481 | -
2'-Deoxyuridine 5'-diphosphate:oxidized-thioredoxin 2'-oxidoreductase | UDP + trdrd → H2O + dUDP + trdox | cytosol | 1.17.4.1 | 993692_._3_._peg_._1704 and 993692_._3_._peg_._1705 and 993692_._3_._peg_._1706 | -
Cytosine aminohydrolase | H2O + H+ + Cytosine → NH3 + Uracil | cytosol | 3.5.4.1 | 993692_._3_._peg_._2277 | -
uracil hydro-lyase (adding D-ribose 5-phosphate;pseudouridine-5'-phosphate-forming) | Uracil + ribose-5-phosphate → H2O + Pseudouridine 5'-phosphate | cytosol | 3.2.-.-, 4.2.1.70 | 993692_._3_._peg_._1010 and 993692_._3_._peg_._1194 | -
UMP:diphosphate phospho-alpha-D-ribosyltransferase | Uracil + PRPP → PPi + H+ + UMP | cytosol | 2.4.2.9 | 993692_._3_._peg_._1011 and 993692_._3_._peg_._1765 | -
ATP:UMP phosphotransferase | ATP + H+ + UMP ⇌ ADP + UDP | cytosol | 2.7.4.14, 2.7.4.22, 2.7.4.4 | 993692_._3_._peg_._1290 or 993692_._3_._peg_._1726 | -
Orotidine-5'-phosphate:diphosphate phospho-alpha-D-ribosyl-transferase | PRPP + Orotate → PPi + H+ + Orotidylic acid | cytosol | 2.4.2.10 | 993692_._3_._peg_._1867 or 993692_._3_._peg_._292 | -
orotidine-5'-phosphate carboxy-lyase (UMP-forming) | H+ + Orotidylic acid → CO2 + UMP | cytosol | 4.1.1.23 | 993692_._3_._peg_._1868 | -
(S)-Dihydroorotate amidohydrolase | H2O + S-Dihydroorotate ⇌ H+ + N-Carbamoyl-L-aspartate | cytosol | 3.5.2.3 | 993692_._3_._peg_._1869 | -
ITP:cytidine 5'-phosphotransferase | ITP + Cytidine ⇌ CMP + H+ + IDP | cytosol | 2.7.1.48 | 993692_._3_._peg_._1198 | -
UTP:L-glutamine amido-ligase (ADP-forming) | H2O + ATP + L-Glutamine + UTP → ADP + Phosphate + L-Glutamate + CTP + 2 H+ | cytosol | 6.3.4.2 | 993692_._3_._peg_._1409 or 993692_._3_._peg_._717 | -
UTP:ammonia ligase(ADP-forming) | ATP + NH3 + UTP ⇌ ADP + Phosphate + CTP + 2 H+ | cytosol | 6.3.4.2 | 993692_._3_._peg_._1409 or 993692_._3_._peg_._717 | -
5-Methylcytosine aminohydrolase | H2O + H+ + 5-Methylcytosine → NH3 + Thymine | cytosol | 3.5.4.1 | 993692_._3_._peg_._2277 | -
hydrogen-carbonate:L-glutamine amido-ligase (ADP-forming, carbamate-phosphorylating) | H2O + 2 ATP + L-Glutamine + H2CO3 → 2 ADP + Phosphate + L-Glutamate + 2 H+ + Carbamoylphosphate | cytosol | 6.3.5.5 | (993692_._3_._peg_._1012 or 993692_._3_._peg_._851) and 993692_._3_._peg_._850 | -
Carbamoyl-phosphate:L-aspartate carbamoyltransferase | L-Aspartate + Carbamoylphosphate → Phosphate + H+ + N-Carbamoyl-L-aspartate | cytosol | 2.1.3.2 | 993692_._3_._peg_._1870 | -
Deoxycytidine aminohydrolase | H2O + H+ + Deoxycytidine → NH3 + Deoxyuridine | cytosol | 3.5.4.14, 3.5.4.5 | 993692_._3_._peg_._956 or 993692_._3_._peg_._1733 | -
Cytidine aminohydrolase | H2O + H+ + Cytidine → NH3 + Uridine | cytosol | 3.5.4.5 | 993692_._3_._peg_._956 or 993692_._3_._peg_._1733 | -